Pathway: Biosynthesis of amino acids - Dickeya parazeae
KEGG pathway ddc01230
Organism: Dickeya parazeae (Prokaryotes > Bacteria > Enterobacteria > Dickeya)
Genes are placed on KEGG's reference pathway by orthology. The organism may not use every step.
Class: Pathway map

[Valine/isoleucine biosynthesis, pyruvate => valine / 2-oxobutanoate => isoleucine (module M00019, complete in this genome)]
1. Pyruvate => (S)-2-Acetolactate. (S)-2-Acetolactate + CO2 <=> 2 Pyruvate (R00226, EC 2.2.1.6). Catalysed by acetolactate synthase I/II/III large subunit: Dd586_0625, Dd586_3545, Dd586_3559, Dd586_3918; acetolactate synthase I/III small subunit: Dd586_3544, Dd586_3560; acetolactate synthase II small subunit: Dd586_3917.
2. (S)-2-Acetolactate <=> 3-Hydroxy-3-methyl-2-oxobutanoic acid (R05071, EC 1.1.1.86). Catalysed by ketol-acid reductoisomerase: Dd586_3910.
3. 3-Hydroxy-3-methyl-2-oxobutanoic acid => (R)-2,3-Dihydroxy-3-methylbutanoate. (R)-2,3-Dihydroxy-3-methylbutanoate + NADP+ <=> 3-Hydroxy-3-methyl-2-oxobutanoic acid + NADPH + H+ (R04440, EC 1.1.1.86). Catalysed by ketol-acid reductoisomerase: Dd586_3910.
  Alternative to steps 2-3: (S)-2-Acetolactate => (R)-2,3-Dihydroxy-3-methylbutanoate. (R)-2,3-Dihydroxy-3-methylbutanoate + NADP+ <=> (S)-2-Acetolactate + NADPH + H+ (R04439, EC 1.1.1.86). Catalysed by ketol-acid reductoisomerase: Dd586_3910.
4. (R)-2,3-Dihydroxy-3-methylbutanoate => 3-Methyl-2-oxobutanoic acid. (R)-2,3-Dihydroxy-3-methylbutanoate <=> 3-Methyl-2-oxobutanoic acid + H2O (R04441, EC 4.2.1.9). Catalysed by dihydroxy-acid dehydratase: Dd586_3915.
5. 3-Methyl-2-oxobutanoic acid <=> L-Valine. L-Valine + 2-Oxoglutarate <=> 3-Methyl-2-oxobutanoic acid + L-Glutamate (R01214, EC 2.6.1.42). Catalysed by branched-chain amino acid aminotransferase: Dd586_1866, Dd586_3916.
6. New starting compound: 2-Oxobutanoate => (S)-2-Aceto-2-hydroxybutanoate. Pyruvate + 2-Oxobutanoate <=> (S)-2-Aceto-2-hydroxybutanoate + CO2 (R08648, EC 2.2.1.6). Catalysed by acetolactate synthase I/II/III large subunit: Dd586_0625, Dd586_3545, Dd586_3559, Dd586_3918; acetolactate synthase I/III small subunit: Dd586_3544, Dd586_3560; acetolactate synthase II small subunit: Dd586_3917.
7. (S)-2-Aceto-2-hydroxybutanoate <=> (R)-3-Hydroxy-3-methyl-2-oxopentanoate (R05069, EC 1.1.1.86). Catalysed by ketol-acid reductoisomerase: Dd586_3910.
8. (R)-3-Hydroxy-3-methyl-2-oxopentanoate => (R)-2,3-Dihydroxy-3-methylpentanoate. (R)-2,3-Dihydroxy-3-methylpentanoate + NADP+ <=> (R)-3-Hydroxy-3-methyl-2-oxopentanoate + NADPH + H+ (R05068, EC 1.1.1.86). Catalysed by ketol-acid reductoisomerase: Dd586_3910.
9. (R)-2,3-Dihydroxy-3-methylpentanoate => (S)-3-Methyl-2-oxopentanoic acid. (R)-2,3-Dihydroxy-3-methylpentanoate <=> (S)-3-Methyl-2-oxopentanoic acid + H2O (R05070, EC 4.2.1.9). Catalysed by dihydroxy-acid dehydratase: Dd586_3915.
10. (S)-3-Methyl-2-oxopentanoic acid <=> L-Isoleucine. L-Isoleucine + 2-Oxoglutarate <=> (S)-3-Methyl-2-oxopentanoic acid + L-Glutamate (R02199, EC 2.6.1.42). Catalysed by branched-chain amino acid aminotransferase: Dd586_1866, Dd586_3916.

[Lysine biosynthesis, succinyl-DAP pathway, aspartate => lysine (module M00016, complete in this genome)]
1. L-Aspartate => 4-Phospho-L-aspartate. ATP + L-Aspartate <=> ADP + 4-Phospho-L-aspartate (R00480, EC 2.7.2.4). Catalysed by aspartate kinase: Dd586_3687; bifunctional aspartokinase / homoserine dehydrogenase 1: Dd586_3603; bifunctional aspartokinase / homoserine dehydrogenase 2: Dd586_3932.
2. 4-Phospho-L-aspartate => L-Aspartate 4-semialdehyde. L-Aspartate 4-semialdehyde + Orthophosphate + NADP+ <=> 4-Phospho-L-aspartate + NADPH + H+ (R02291, EC 1.2.1.11). Catalysed by aspartate-semialdehyde dehydrogenase: Dd586_3845.
3. L-Aspartate 4-semialdehyde => (2S,4S)-4-Hydroxy-2,3,4,5-tetrahydrodipicolinate. L-Aspartate 4-semialdehyde + Pyruvate <=> (2S,4S)-4-Hydroxy-2,3,4,5-tetrahydrodipicolinate + H2O (R10147, EC 4.3.3.7). Catalysed by 4-hydroxy-tetrahydrodipicolinate synthase: Dd586_1116, Dd586_1865, Dd586_2535, Dd586_3370, Dd586_3496, Dd586_3832, Dd586_4081.
4. (2S,4S)-4-Hydroxy-2,3,4,5-tetrahydrodipicolinate => 2,3,4,5-Tetrahydrodipicolinate. 2,3,4,5-Tetrahydrodipicolinate + NAD+ + H2O <=> (2S,4S)-4-Hydroxy-2,3,4,5-tetrahydrodipicolinate + NADH + H+ (R04198, EC 1.17.1.8). Catalysed by 4-hydroxy-tetrahydrodipicolinate reductase: Dd586_3583. Alternatively: 2,3,4,5-Tetrahydrodipicolinate + NADP+ + H2O <=> (2S,4S)-4-Hydroxy-2,3,4,5-tetrahydrodipicolinate + NADPH + H+ (R04199, EC 1.17.1.8). Catalysed by 4-hydroxy-tetrahydrodipicolinate reductase: Dd586_3583.
5. 2,3,4,5-Tetrahydrodipicolinate => N-Succinyl-2-L-amino-6-oxoheptanedioate. Succinyl-CoA + 2,3,4,5-Tetrahydrodipicolinate + H2O <=> CoA + N-Succinyl-2-L-amino-6-oxoheptanedioate (R04365, EC 2.3.1.117). Catalysed by 2,3,4,5-tetrahydropyridine-2,6-dicarboxylate N-succinyltransferase: Dd586_0926.
6. N-Succinyl-2-L-amino-6-oxoheptanedioate => N-Succinyl-LL-2,6-diaminoheptanedioate. N-Succinyl-LL-2,6-diaminoheptanedioate + 2-Oxoglutarate <=> N-Succinyl-2-L-amino-6-oxoheptanedioate + L-Glutamate (R04475, EC 2.6.1.17). Catalysed by acetylornithine/N-succinyldiaminopimelate aminotransferase: Dd586_3767.
7. N-Succinyl-LL-2,6-diaminoheptanedioate => LL-2,6-Diaminoheptanedioate. N-Succinyl-LL-2,6-diaminoheptanedioate + H2O <=> Succinate + LL-2,6-Diaminoheptanedioate (R02734, EC 3.5.1.18). Catalysed by succinyl-diaminopimelate desuccinylase: Dd586_1124, Dd586_3210.
8. LL-2,6-Diaminoheptanedioate <=> meso-2,6-Diaminoheptanedioate (R02735, EC 5.1.1.7). Catalysed by diaminopimelate epimerase: Dd586_3872.
9. meso-2,6-Diaminoheptanedioate => L-Lysine. meso-2,6-Diaminoheptanedioate <=> L-Lysine + CO2 (R00451, EC 4.1.1.20). Catalysed by diaminopimelate decarboxylase: Dd586_0109, Dd586_3411.

[Methionine biosynthesis, aspartate => homoserine => methionine (module M00017, complete in this genome)]
1. L-Aspartate => 4-Phospho-L-aspartate. Reaction R00480 (Dd586_3687, Dd586_3603, Dd586_3932), as in step 1 of module M00016.
2. 4-Phospho-L-aspartate => L-Aspartate 4-semialdehyde. Reaction R02291 (Dd586_3845), as in step 2 of module M00016.
3. L-Aspartate 4-semialdehyde => L-Homoserine. L-Homoserine + NAD+ <=> L-Aspartate 4-semialdehyde + NADH + H+ (R01773, EC 1.1.1.3). Catalysed by bifunctional aspartokinase / homoserine dehydrogenase 1: Dd586_3603; bifunctional aspartokinase / homoserine dehydrogenase 2: Dd586_3932. Alternatively: L-Homoserine + NADP+ <=> L-Aspartate 4-semialdehyde + NADPH + H+ (R01775, EC 1.1.1.3). Catalysed by bifunctional aspartokinase / homoserine dehydrogenase 1: Dd586_3603; bifunctional aspartokinase / homoserine dehydrogenase 2: Dd586_3932.
4. L-Homoserine => O-Succinyl-L-homoserine. Succinyl-CoA + L-Homoserine <=> CoA + O-Succinyl-L-homoserine (R01777, EC 2.3.1.46). Catalysed by homoserine O-acetyltransferase/O-succinyltransferase: Dd586_0382; homoserine O-succinyltransferase/O-acetyltransferase: Dd586_3695.
5. O-Succinyl-L-homoserine => L-Cystathionine. O-Succinyl-L-homoserine + L-Cysteine <=> L-Cystathionine + Succinate (R03260, EC 2.5.1.48). Catalysed by cystathionine gamma-synthase: Dd586_3933.
6. From the product of step 3: L-Homoserine => O-Phospho-L-homoserine. ATP + L-Homoserine <=> ADP + O-Phospho-L-homoserine (R01771, EC 2.7.1.39). Catalysed by homoserine kinase: Dd586_3602.
7. O-Phospho-L-homoserine => L-Cystathionine. Reaction R13363. No gene is listed for this step.
8. L-Cystathionine => L-Homocysteine. L-Cystathionine + H2O <=> L-Homocysteine + Ammonia + Pyruvate (R01286, EC 4.4.1.13). Catalysed by cysteine-S-conjugate beta-lyase: Dd586_0339; cysteine-S-conjugate beta-lyase: Dd586_3015.
9. L-Homocysteine => L-Methionine. 5-Methyltetrahydrofolate + L-Homocysteine <=> Tetrahydrofolate + L-Methionine (R00946, EC 2.1.1.13). Catalysed by 5-methyltetrahydrofolate--homocysteine methyltransferase: Dd586_3690. Alternatively: 5-Methyltetrahydropteroyltri-L-glutamate + L-Homocysteine <=> Tetrahydropteroyltri-L-glutamate + L-Methionine (R04405, EC 2.1.1.14). Catalysed by 5-methyltetrahydropteroyltriglutamate--homocysteine methyltransferase: Dd586_0176, Dd586_0981, Dd586_1841.

[Histidine biosynthesis, PRPP => histidine (module M00026, complete in this genome)]
1. 5-Phospho-alpha-D-ribose 1-diphosphate => 1-(5-Phospho-D-ribosyl)-ATP. 1-(5-Phospho-D-ribosyl)-ATP + Diphosphate <=> ATP + 5-Phospho-alpha-D-ribose 1-diphosphate (R01071, EC 2.4.2.17). Catalysed by ATP phosphoribosyltransferase: Dd586_2269.
2. 1-(5-Phospho-D-ribosyl)-ATP => Phosphoribosyl-AMP. 1-(5-Phospho-D-ribosyl)-ATP + H2O <=> Phosphoribosyl-AMP + Diphosphate (R04035, EC 3.6.1.31). Catalysed by phosphoribosyl-AMP cyclohydrolase / phosphoribosyl-ATP pyrophosphohydrolase: Dd586_2276.
3. Phosphoribosyl-AMP => 5-(5-Phospho-D-ribosylaminoformimino)-1-(5-phosphoribosyl)-imidazole-4-carboxamide. Phosphoribosyl-AMP + H2O <=> 5-(5-Phospho-D-ribosylaminoformimino)-1-(5-phosphoribosyl)-imidazole-4-carboxamide (R04037, EC 3.5.4.19). Catalysed by phosphoribosyl-AMP cyclohydrolase / phosphoribosyl-ATP pyrophosphohydrolase: Dd586_2276.
4. 5-(5-Phospho-D-ribosylaminoformimino)-1-(5-phosphoribosyl)-imidazole-4-carboxamide <=> N-(5'-Phospho-D-1'-ribulosylformimino)-5-amino-1-(5''-phospho-D-ribosyl)-4-imidazolecarboxamide (R04640, EC 5.3.1.16). Catalysed by phosphoribosylformimino-5-aminoimidazole carboxamide ribotide isomerase: Dd586_2274.
5. N-(5'-Phospho-D-1'-ribulosylformimino)-5-amino-1-(5''-phospho-D-ribosyl)-4-imidazolecarboxamide => D-erythro-1-(Imidazol-4-yl)glycerol 3-phosphate. N-(5'-Phospho-D-1'-ribulosylformimino)-5-amino-1-(5''-phospho-D-ribosyl)-4-imidazolecarboxamide + L-Glutamine <=> D-erythro-1-(Imidazol-4-yl)glycerol 3-phosphate + 1-(5'-Phosphoribosyl)-5-amino-4-imidazolecarboxamide + L-Glutamate (R04558, EC 4.3.2.10). Catalysed by imidazole glycerol-phosphate synthase subunit HisF: Dd586_2275; imidazole glycerol-phosphate synthase subunit HisH: Dd586_2273.
6. D-erythro-1-(Imidazol-4-yl)glycerol 3-phosphate => 3-(Imidazol-4-yl)-2-oxopropyl phosphate. D-erythro-1-(Imidazol-4-yl)glycerol 3-phosphate <=> 3-(Imidazol-4-yl)-2-oxopropyl phosphate + H2O (R03457, EC 4.2.1.19). Catalysed by imidazoleglycerol-phosphate dehydratase / histidinol-phosphatase: Dd586_2272.
7. 3-(Imidazol-4-yl)-2-oxopropyl phosphate => L-Histidinol phosphate. L-Histidinol phosphate + 2-Oxoglutarate <=> 3-(Imidazol-4-yl)-2-oxopropyl phosphate + L-Glutamate (R03243, EC 2.6.1.9). Catalysed by histidinol-phosphate aminotransferase: Dd586_2271, Dd586_3356.
8. L-Histidinol phosphate => L-Histidinol. L-Histidinol phosphate + H2O <=> L-Histidinol + Orthophosphate (R03013, EC 3.1.3.15). Catalysed by imidazoleglycerol-phosphate dehydratase / histidinol-phosphatase: Dd586_2272; histidinol-phosphatase: Dd586_1855; histidinol-phosphatase: Dd586_0980.
9. L-Histidinol => L-Histidinal. L-Histidinol + NAD+ <=> L-Histidinal + NADH + H+ (R03012, EC 1.1.1.23). Catalysed by histidinol dehydrogenase: Dd586_2270.
10. L-Histidinal => L-Histidine. L-Histidinal + H2O + NAD+ <=> L-Histidine + NADH + H+ (R01163, EC 1.1.1.23). Catalysed by histidinol dehydrogenase: Dd586_2270.

[Shikimate pathway, phosphoenolpyruvate + erythrose-4P => chorismate (module M00022, complete in this genome)]
1. Phosphoenolpyruvate + D-Erythrose 4-phosphate => 2-Dehydro-3-deoxy-D-arabino-heptonate 7-phosphate. Phosphoenolpyruvate + D-Erythrose 4-phosphate + H2O <=> 2-Dehydro-3-deoxy-D-arabino-heptonate 7-phosphate + Orthophosphate (R01826, EC 2.5.1.54). Catalysed by 3-deoxy-7-phosphoheptulonate synthase: Dd586_1206, Dd586_1648, Dd586_3170.
2. 2-Dehydro-3-deoxy-D-arabino-heptonate 7-phosphate => 3-Dehydroquinate. 2-Dehydro-3-deoxy-D-arabino-heptonate 7-phosphate <=> 3-Dehydroquinate + Orthophosphate (R03083, EC 4.2.3.4). Catalysed by 3-dehydroquinate synthase: Dd586_3800.
3. 3-Dehydroquinate => 3-Dehydroshikimate. 3-Dehydroquinate <=> 3-Dehydroshikimate + H2O (R03084, EC 4.2.1.10). Catalysed by 3-dehydroquinate dehydratase I: Dd586_0793; 3-dehydroquinate dehydratase II: Dd586_0260.
4. 3-Dehydroshikimate => Shikimate. Shikimate + NADP+ <=> 3-Dehydroshikimate + NADPH + H+ (R02413, EC 1.1.1.25). Catalysed by shikimate dehydrogenase: Dd586_3698.
5. Shikimate => Shikimate 3-phosphate. ATP + Shikimate <=> ADP + Shikimate 3-phosphate (R02412, EC 2.7.1.71). Catalysed by shikimate kinase: Dd586_0983, Dd586_3801.
6. Shikimate 3-phosphate => 5-O-(1-Carboxyvinyl)-3-phosphoshikimate. Phosphoenolpyruvate + Shikimate 3-phosphate <=> Orthophosphate + 5-O-(1-Carboxyvinyl)-3-phosphoshikimate (R03460, EC 2.5.1.19). Catalysed by 3-phosphoshikimate 1-carboxyvinyltransferase: Dd586_2281.
7. 5-O-(1-Carboxyvinyl)-3-phosphoshikimate => Chorismate. 5-O-(1-Carboxyvinyl)-3-phosphoshikimate <=> Chorismate + Orthophosphate (R01714, EC 4.2.3.5). Catalysed by chorismate synthase: Dd586_2794.

[Tryptophan biosynthesis, chorismate => tryptophan (module M00023, complete in this genome)]
1. Chorismate => Anthranilate. Chorismate + Ammonia <=> Anthranilate + Pyruvate + H2O (R00985, EC 4.1.3.27). Catalysed by anthranilate synthase component I: Dd586_2119; anthranilate synthase component II: Dd586_2120. Alternatively: Chorismate + L-Glutamine <=> Anthranilate + Pyruvate + L-Glutamate (R00986, EC 4.1.3.27). Catalysed by anthranilate synthase component I: Dd586_2119; anthranilate synthase component II: Dd586_2120.
2. Anthranilate => N-(5-Phospho-D-ribosyl)anthranilate. N-(5-Phospho-D-ribosyl)anthranilate + Diphosphate <=> Anthranilate + 5-Phospho-alpha-D-ribose 1-diphosphate (R01073, EC 2.4.2.18). Catalysed by anthranilate phosphoribosyltransferase: Dd586_2121.
3. N-(5-Phospho-D-ribosyl)anthranilate <=> 1-(2-Carboxyphenylamino)-1-deoxy-D-ribulose 5-phosphate (R03509, EC 5.3.1.24). Catalysed by indole-3-glycerol phosphate synthase / phosphoribosylanthranilate isomerase: Dd586_2122.
4. 1-(2-Carboxyphenylamino)-1-deoxy-D-ribulose 5-phosphate => Indoleglycerol phosphate. 1-(2-Carboxyphenylamino)-1-deoxy-D-ribulose 5-phosphate <=> Indoleglycerol phosphate + CO2 + H2O (R03508, EC 4.1.1.48). Catalysed by indole-3-glycerol phosphate synthase / phosphoribosylanthranilate isomerase: Dd586_2122.
5. Indoleglycerol phosphate => L-Tryptophan. L-Serine + Indoleglycerol phosphate <=> L-Tryptophan + D-Glyceraldehyde 3-phosphate + H2O (R02722, EC 4.2.1.20). Catalysed by tryptophan synthase alpha chain: Dd586_2124; tryptophan synthase beta chain: Dd586_2123.

[Glycolysis, core module involving three-carbon compounds (module M00002, complete in this genome)]
1. Glycerone phosphate <=> D-Glyceraldehyde 3-phosphate. D-Glyceraldehyde 3-phosphate <=> Glycerone phosphate (R01015, EC 5.3.1.1). Catalysed by triosephosphate isomerase (TIM): Dd586_3950.
2. D-Glyceraldehyde 3-phosphate <=> 3-Phospho-D-glyceroyl phosphate. D-Glyceraldehyde 3-phosphate + Orthophosphate + NAD+ <=> 3-Phospho-D-glyceroyl phosphate + NADH + H+ (R01061, EC 1.2.1.12). Catalysed by glyceraldehyde 3-phosphate dehydrogenase (phosphorylating): Dd586_2162.
3. 3-Phospho-D-glyceroyl phosphate <=> 3-Phospho-D-glycerate. ATP + 3-Phospho-D-glycerate <=> ADP + 3-Phospho-D-glyceroyl phosphate (R01512, EC 2.7.2.3). Catalysed by phosphoglycerate kinase: Dd586_3623.
4. 3-Phospho-D-glycerate <=> 2-Phospho-D-glycerate. 2-Phospho-D-glycerate <=> 3-Phospho-D-glycerate (R01518, EC 5.4.2.11). Catalysed by 2,3-bisphosphoglycerate-dependent phosphoglycerate mutase: Dd586_1207; 2,3-bisphosphoglycerate-dependent phosphoglycerate mutase: Dd586_3608.
5. 2-Phospho-D-glycerate <=> Phosphoenolpyruvate. 2-Phospho-D-glycerate <=> Phosphoenolpyruvate + H2O (R00658, EC 4.2.1.11). Catalysed by enolase 1/2/3: Dd586_3325.
6. Phosphoenolpyruvate => Pyruvate. ATP + Pyruvate <=> ADP + Phosphoenolpyruvate (R00200, EC 2.7.1.40). Catalysed by pyruvate kinase: Dd586_1657, Dd586_2189.

[Ornithine biosynthesis, glutamate => ornithine (module M00028, complete in this genome)]
1. L-Glutamate => N-Acetyl-L-glutamate. Acetyl-CoA + L-Glutamate <=> CoA + N-Acetyl-L-glutamate (R00259, EC 2.3.1.1). Catalysed by amino-acid N-acetyltransferase: Dd586_0906.
2. N-Acetyl-L-glutamate => N-Acetyl-L-glutamate 5-phosphate. ATP + N-Acetyl-L-glutamate <=> ADP + N-Acetyl-L-glutamate 5-phosphate (R02649, EC 2.7.2.8). Catalysed by acetylglutamate kinase: Dd586_0185.
3. N-Acetyl-L-glutamate 5-phosphate => N-Acetyl-L-glutamate 5-semialdehyde. N-Acetyl-L-glutamate 5-semialdehyde + Orthophosphate + NADP+ <=> N-Acetyl-L-glutamate 5-phosphate + NADPH + H+ (R03443, EC 1.2.1.38). Catalysed by N-acetyl-gamma-glutamyl-phosphate reductase: Dd586_0184.
4. N-Acetyl-L-glutamate 5-semialdehyde => N-Acetylornithine. N-Acetylornithine + 2-Oxoglutarate <=> N-Acetyl-L-glutamate 5-semialdehyde + L-Glutamate (R02283, EC 2.6.1.11). Catalysed by acetylornithine/N-succinyldiaminopimelate aminotransferase: Dd586_3767.
5. N-Acetylornithine => L-Ornithine. N-Acetylornithine + H2O <=> Acetate + L-Ornithine (R00669, EC 3.5.1.16). Catalysed by acetylornithine deacetylase: Dd586_0183, Dd586_3215.

[Pentose phosphate pathway, non-oxidative phase, fructose-6P => ribose-5P (module M00007, complete in this genome)]
1. D-Fructose 6-phosphate + D-Glyceraldehyde 3-phosphate <=> D-Erythrose 4-phosphate + D-Xylulose 5-phosphate (R01067, EC 2.2.1.1). Catalysed by transketolase: Dd586_0437, Dd586_0438, Dd586_3625.
2. D-Erythrose 4-phosphate + D-Fructose 6-phosphate <=> Sedoheptulose 7-phosphate + D-Glyceraldehyde 3-phosphate. Sedoheptulose 7-phosphate + D-Glyceraldehyde 3-phosphate <=> D-Erythrose 4-phosphate + D-Fructose 6-phosphate (R08575, EC 2.2.1.2). Catalysed by transaldolase: Dd586_0778, Dd586_3599.
3. Sedoheptulose 7-phosphate + D-Glyceraldehyde 3-phosphate <=> D-Ribose 5-phosphate + D-Xylulose 5-phosphate (R01641, EC 2.2.1.1). Catalysed by transketolase: Dd586_0437, Dd586_0438, Dd586_3625.
4. D-Xylulose 5-phosphate <=> D-Ribulose 5-phosphate. D-Ribulose 5-phosphate <=> D-Xylulose 5-phosphate (R01529, EC 5.1.3.1). Catalysed by ribulose-phosphate 3-epimerase: Dd586_3797.
5. D-Ribulose 5-phosphate <=> D-Ribose 5-phosphate. D-Ribose 5-phosphate <=> D-Ribulose 5-phosphate (R01056, EC 5.3.1.6). Catalysed by ribose 5-phosphate isomerase A: Dd586_3617.

[Serine biosynthesis, glycerate-3P => serine (module M00020, complete in this genome)]
1. 3-Phospho-D-glycerate <=> 3-Phosphonooxypyruvate. 3-Phospho-D-glycerate + NAD+ <=> 3-Phosphonooxypyruvate + NADH + H+ (R01513, EC 1.1.1.95). Catalysed by D-3-phosphoglycerate dehydrogenase / 2-oxoglutarate reductase: Dd586_0910, Dd586_3616.
2. 3-Phosphonooxypyruvate <=> O-Phospho-L-serine. O-Phospho-L-serine + 2-Oxoglutarate <=> 3-Phosphonooxypyruvate + L-Glutamate (R04173, EC 2.6.1.52). Catalysed by phosphoserine aminotransferase: Dd586_0021, Dd586_2282.
3. O-Phospho-L-serine => L-Serine. O-Phospho-L-serine + H2O <=> L-Serine + Orthophosphate (R00582, EC 3.1.3.3). Catalysed by phosphoserine phosphatase: Dd586_0487.

[Phenylalanine biosynthesis, chorismate => phenylpyruvate => phenylalanine (module M00024, complete in this genome)]
1. Chorismate <=> Prephenate (R01715, EC 5.4.99.5). Catalysed by chorismate mutase: Dd586_0457; chorismate mutase / prephenate dehydratase: Dd586_3168; chorismate mutase / prephenate dehydrogenase: Dd586_3169.
2. Prephenate => Phenylpyruvate. Prephenate <=> Phenylpyruvate + H2O + CO2 (R01373, EC 4.2.1.51, 4.2.1.91). Catalysed by cyclohexadienyl dehydratase: Dd586_3436; chorismate mutase / prephenate dehydratase: Dd586_3168.
3. Phenylpyruvate => L-Phenylalanine. L-Phenylalanine + 2-Oxoglutarate <=> Phenylpyruvate + L-Glutamate (R00694, EC 2.6.1.1, 2.6.1.57, 2.6.1.9). Catalysed by aspartate aminotransferase: Dd586_1627; histidinol-phosphate aminotransferase: Dd586_2271, Dd586_3356; aromatic-amino-acid transaminase: Dd586_3440.

[Tyrosine biosynthesis, chorismate => HPP => tyrosine (module M00025, complete in this genome)]
1. Chorismate => Prephenate. Reaction R01715 (Dd586_0457, Dd586_3168, Dd586_3169), as in step 1 of module M00024.
2. Prephenate => 3-(4-Hydroxyphenyl)pyruvate. Prephenate + NAD+ <=> 3-(4-Hydroxyphenyl)pyruvate + CO2 + NADH + H+ (R01728, EC 1.3.1.12). Catalysed by chorismate mutase / prephenate dehydrogenase: Dd586_3169.
3. 3-(4-Hydroxyphenyl)pyruvate => L-Tyrosine. L-Tyrosine + 2-Oxoglutarate <=> 3-(4-Hydroxyphenyl)pyruvate + L-Glutamate (R00734, EC 2.6.1.1, 2.6.1.57, 2.6.1.9). Catalysed by aspartate aminotransferase: Dd586_1627; histidinol-phosphate aminotransferase: Dd586_2271, Dd586_3356; aromatic-amino-acid transaminase: Dd586_3440.

[Citrate cycle, first carbon oxidation, oxaloacetate => 2-oxoglutarate (module M00010, complete in this genome)]
1. Oxaloacetate + Acetyl-CoA => Citrate. Citrate + CoA <=> Acetyl-CoA + H2O + Oxaloacetate (R00351, EC 2.3.3.1). Catalysed by citrate synthase: Dd586_1182.
2. Citrate => Isocitrate. Citrate <=> cis-Aconitate + H2O (R01325, EC 4.2.1.3). Catalysed by aconitate hydratase: Dd586_1681; aconitate hydratase 2 / 2-methylisocitrate dehydratase: Dd586_2559, Dd586_3503. Then: Isocitrate <=> cis-Aconitate + H2O (R01900, EC 4.2.1.3). Catalysed by aconitate hydratase: Dd586_1681; aconitate hydratase 2 / 2-methylisocitrate dehydratase: Dd586_2559, Dd586_3503. Alternatively: Citrate <=> Isocitrate (R01324, EC 4.2.1.3). Catalysed by aconitate hydratase: Dd586_1681; aconitate hydratase 2 / 2-methylisocitrate dehydratase: Dd586_2559, Dd586_3503.
3. Isocitrate => 2-Oxoglutarate. Isocitrate + NADP+ <=> Oxalosuccinate + NADPH + H+ (R01899, EC 1.1.1.42). Catalysed by isocitrate dehydrogenase: Dd586_1934. Then: Oxalosuccinate <=> 2-Oxoglutarate + CO2 (R00268, EC 1.1.1.42). Catalysed by isocitrate dehydrogenase: Dd586_1934. Alternatively: Isocitrate + NADP+ <=> 2-Oxoglutarate + CO2 + NADPH + H+ (R00267, EC 1.1.1.42). Catalysed by isocitrate dehydrogenase: Dd586_1934.

[Proline biosynthesis, glutamate => proline (module M00015, complete in this genome)]
1. L-Glutamate => L-Glutamyl 5-phosphate. ATP + L-Glutamate <=> ADP + L-Glutamyl 5-phosphate (R00239, EC 2.7.2.11). Catalysed by glutamate 5-kinase: Dd586_3243.
2. L-Glutamyl 5-phosphate => L-Glutamate 5-semialdehyde. L-Glutamate 5-semialdehyde + Orthophosphate + NADP+ <=> L-Glutamyl 5-phosphate + NADPH + H+ (R03313, EC 1.2.1.41). Catalysed by glutamate-5-semialdehyde dehydrogenase: Dd586_3242.
3. L-Glutamate 5-semialdehyde => (S)-1-Pyrroline-5-carboxylate. L-Glutamate 5-semialdehyde <=> (S)-1-Pyrroline-5-carboxylate + H2O (R03314). Non-enzymatic.
4. (S)-1-Pyrroline-5-carboxylate => L-Proline. L-Proline + NADP+ <=> (S)-1-Pyrroline-5-carboxylate + NADPH + H+ (R01251, EC 1.5.1.2). Catalysed by pyrroline-5-carboxylate reductase: Dd586_2913, Dd586_3392.

[Arginine biosynthesis, ornithine => arginine (module M00844, complete in this genome)]
1. Carbamoyl phosphate + L-Ornithine => L-Citrulline. Carbamoyl phosphate + L-Ornithine <=> Orthophosphate + L-Citrulline (R01398, EC 2.1.3.3). Catalysed by ornithine carbamoyltransferase: Dd586_0377, Dd586_0386.
2. L-Citrulline + L-Aspartate => N-(L-Arginino)succinate. ATP + L-Citrulline + L-Aspartate <=> AMP + Diphosphate + N-(L-Arginino)succinate (R01954, EC 6.3.4.5). Catalysed by argininosuccinate synthase: Dd586_0079.
3. N-(L-Arginino)succinate => L-Arginine + Fumarate. N-(L-Arginino)succinate <=> Fumarate + L-Arginine (R01086, EC 4.3.2.1). Catalysed by argininosuccinate lyase: Dd586_0186.

[Cysteine biosynthesis, serine => cysteine (module M00021, complete in this genome)]
1. L-Serine => O-Acetyl-L-serine. L-Serine + Acetyl-CoA <=> O-Acetyl-L-serine + CoA (R00586, EC 2.3.1.30). Catalysed by serine O-acetyltransferase: Dd586_0172.
2. O-Acetyl-L-serine + Hydrogen sulfide => L-Cysteine. O-Acetyl-L-serine + Hydrogen sulfide <=> L-Cysteine + Acetate (R00897, EC 2.5.1.47). Catalysed by cysteine synthase: Dd586_0817, Dd586_1039.

[Cysteine biosynthesis, homocysteine + serine => cysteine (module M00338, complete in this genome)]
1. L-Serine + L-Homocysteine => L-Cystathionine. L-Serine + L-Homocysteine <=> L-Cystathionine + H2O (R01290, EC 4.2.1.22). Catalysed by cystathionine beta-synthase: Dd586_1871.
2. L-Cystathionine => L-Cysteine. L-Cystathionine + H2O <=> L-Cysteine + Ammonia + 2-Oxobutanoate (R01001, EC 4.4.1.1). Catalysed by cystathionine gamma-lyase: Dd586_1870.

[Cysteine biosynthesis, methionine => cysteine (module M00609, partly present)]
1. L-Methionine => S-Adenosyl-L-methionine. Orthophosphate + Diphosphate + S-Adenosyl-L-methionine <=> ATP + L-Methionine + H2O (R00177, EC 2.5.1.6). Catalysed by S-adenosylmethionine synthetase: Dd586_3629.
2. S-Adenosyl-L-methionine => S-Adenosyl-L-homocysteine. Reaction R10404. No gene is listed for this step.
3. S-Adenosyl-L-homocysteine => S-Ribosyl-L-homocysteine. S-Adenosyl-L-homocysteine + H2O <=> S-Ribosyl-L-homocysteine + Adenine (R00194, EC 3.2.2.9). Catalysed by adenosylhomocysteine nucleosidase: Dd586_3129.
4. S-Ribosyl-L-homocysteine => L-Homocysteine. S-Ribosyl-L-homocysteine <=> (S)-4,5-Dihydroxypentane-2,3-dione + L-Homocysteine (R01291, EC 4.4.1.21). Catalysed by S-ribosylhomocysteine lyase: Dd586_3179.
5. L-Homocysteine => L-Cystathionine. Reaction R10305. No gene is listed for this step.
6. L-Cystathionine => L-Cysteine. Reaction R01001 (Dd586_1870), as in step 2 of module M00338.

[Isoleucine biosynthesis, pyruvate => 2-oxobutanoate (module M00535, partly present)]
1. Pyruvate => (R)-2-Methylmalate. Reaction R07399. No gene is listed for this step.
2. (R)-2-Methylmalate => 2-Methylmaleate. (R)-2-Methylmalate <=> 2-Methylmaleate + H2O (R03896, EC 4.2.1.35). Catalysed by 3-isopropylmalate/(R)-2-methylmalate dehydratase large subunit: Dd586_3549; 3-isopropylmalate/(R)-2-methylmalate dehydratase small subunit: Dd586_3550.
3. 2-Methylmaleate => D-erythro-3-Methylmalate. 2-Methylmaleate + H2O <=> D-erythro-3-Methylmalate (R03898, EC 4.2.1.35). Catalysed by 3-isopropylmalate/(R)-2-methylmalate dehydratase large subunit: Dd586_3549; 3-isopropylmalate/(R)-2-methylmalate dehydratase small subunit: Dd586_3550.
4. D-erythro-3-Methylmalate => 2-Oxobutanoate. 2-Oxobutanoate + CO2 + NADH + H+ <=> D-erythro-3-Methylmalate + NAD+ (R00994, EC 1.1.1.85). Catalysed by 3-isopropylmalate dehydrogenase: Dd586_3548.

[Formaldehyde assimilation, ribulose monophosphate pathway (module M00345, partly present)]
1. D-Ribulose 5-phosphate + Formaldehyde <=> D-arabino-Hex-3-ulose 6-phosphate. Reaction R05338. No gene is listed for this step.
2. D-arabino-Hex-3-ulose 6-phosphate <=> D-Fructose 6-phosphate. Reaction R05339. No gene is listed for this step.
3. D-Fructose 6-phosphate <=> D-Fructose 1,6-bisphosphate. ATP + D-Fructose 6-phosphate <=> ADP + D-Fructose 1,6-bisphosphate (R00756, EC 2.7.1.11). Catalysed by 6-phosphofructokinase 1: Dd586_3987.
4. D-Fructose 1,6-bisphosphate <=> D-Glyceraldehyde 3-phosphate. D-Fructose 1,6-bisphosphate <=> Glycerone phosphate + D-Glyceraldehyde 3-phosphate (R01068, EC 4.1.2.13). Catalysed by fructose-bisphosphate aldolase, class II: Dd586_3622.

[Further reactions]
  N-Acetyl-L-citrulline => L-Citrulline. N-Acetyl-L-citrulline + H2O <=> Acetate + L-Citrulline (R09107, EC 3.5.1.16). Catalysed by acetylornithine deacetylase: Dd586_0183, Dd586_3215.
  L-Threonine => 2-Oxobutanoate. L-Threonine <=> 2-Oxobutanoate + Ammonia (R00996, EC 4.3.1.19). Catalysed by threonine dehydratase: Dd586_3914.
  O-Phospho-L-homoserine => L-Threonine. O-Phospho-L-homoserine + H2O <=> L-Threonine + Orthophosphate (R01466, EC 4.2.3.1). Catalysed by threonine synthase: Dd586_3601.
  Prephenate => L-Arogenate. Oxaloacetate + L-Arogenate <=> L-Aspartate + Prephenate (R01731, EC 2.6.1.57). Catalysed by aromatic-amino-acid transaminase: Dd586_3440.
  L-Arogenate => L-Phenylalanine. L-Arogenate <=> L-Phenylalanine + H2O + CO2 (R00691, EC 4.2.1.51, 4.2.1.91). Catalysed by cyclohexadienyl dehydratase: Dd586_3436; chorismate mutase / prephenate dehydratase: Dd586_3168.
  D-Ribose 5-phosphate => 5-Phospho-alpha-D-ribose 1-diphosphate. ATP + D-Ribose 5-phosphate <=> AMP + 5-Phospho-alpha-D-ribose 1-diphosphate (R01049, EC 2.7.6.1). Catalysed by ribose-phosphate pyrophosphokinase: Dd586_2017.
  L-Aspartate 4-semialdehyde => L-2,4-Diaminobutanoate. L-Glutamate + L-Aspartate 4-semialdehyde <=> 2-Oxoglutarate + L-2,4-Diaminobutanoate (R06977, EC 2.6.1.76). Catalysed by diaminobutyrate-2-oxoglutarate transaminase: Dd586_2586.
  3-Methyl-2-oxobutanoic acid => alpha-Isopropylmalate. alpha-Isopropylmalate + CoA <=> Acetyl-CoA + 3-Methyl-2-oxobutanoic acid + H2O (R01213, EC 2.3.3.13). Catalysed by 2-isopropylmalate synthase: Dd586_0568, Dd586_3547.
  alpha-Isopropylmalate => (2R,3S)-3-Isopropylmalate. (2R,3S)-3-Isopropylmalate <=> alpha-Isopropylmalate (R10170, EC 4.2.1.33). Catalysed by 3-isopropylmalate/(R)-2-methylmalate dehydratase large subunit: Dd586_3549; 3-isopropylmalate/(R)-2-methylmalate dehydratase small subunit: Dd586_3550.
  (2R,3S)-3-Isopropylmalate => 4-Methyl-2-oxopentanoate. (2R,3S)-3-Isopropylmalate + NAD+ <=> 4-Methyl-2-oxopentanoate + CO2 + NADH + H+ (R10052, EC 1.1.1.85). Catalysed by 3-isopropylmalate dehydrogenase: Dd586_3548.
  L-Aspartate <=> Oxaloacetate. L-Aspartate + 2-Oxoglutarate <=> Oxaloacetate + L-Glutamate (R00355, EC 2.6.1.1). Catalysed by aspartate aminotransferase: Dd586_1627.
  L-Aspartate => L-Asparagine. ATP + L-Aspartate + L-Glutamine + H2O <=> AMP + Diphosphate + L-Asparagine + L-Glutamate (R00578, EC 6.3.5.4). Catalysed by asparagine synthase (glutamine-hydrolysing): Dd586_1156.
  L-Glutamate => L-Glutamine. ATP + L-Glutamate + Ammonia <=> ADP + Orthophosphate + L-Glutamine (R00253, EC 6.3.1.2). Catalysed by glutamine synthetase: Dd586_4124.
  L-Glutamine => L-Glutamate. 2 L-Glutamate + NADP+ <=> L-Glutamine + 2-Oxoglutarate + NADPH + H+ (R00114, EC 1.4.1.13). Catalysed by glutamate synthase (NADPH) large chain: Dd586_0309; glutamate synthase (NADPH) small chain: Dd586_0308.
  Glycine <=> L-Serine. 5,10-Methylenetetrahydrofolate + Glycine + H2O <=> Tetrahydrofolate + L-Serine (R00945, EC 2.1.2.1). Catalysed by glycine hydroxymethyltransferase: Dd586_3081.
  L-Serine => Pyruvate. L-Serine <=> Pyruvate + Ammonia (R00220, EC 4.3.1.17, 4.3.1.19). Catalysed by L-serine dehydratase: Dd586_1976, Dd586_2973; threonine dehydratase: Dd586_3914.
  2-Oxoglutarate <=> L-Glutamate. L-Alanine + 2-Oxoglutarate <=> Pyruvate + L-Glutamate (R00258, EC 2.6.1.2). Catalysed by alanine-synthesizing transaminase: Dd586_2750.
  (S)-1-Pyrroline-5-carboxylate => L-Proline. L-Proline + NAD+ <=> (S)-1-Pyrroline-5-carboxylate + NADH + H+ (R01248, EC 1.5.1.2). Catalysed by pyrroline-5-carboxylate reductase: Dd586_2913, Dd586_3392.
  O-Phospho-L-serine => L-Cysteine. O-Phospho-L-serine + Hydrogen sulfide <=> L-Cysteine + Orthophosphate (R07274, EC 2.5.1.47). Catalysed by cysteine synthase: Dd586_0817, Dd586_1039.
  O-Acetyl-L-serine => S-Sulfo-L-cysteine. O-Acetyl-L-serine + Thiosulfate <=> S-Sulfo-L-cysteine + Acetate (R03132, EC 2.5.1.144). Catalysed by S-sulfo-L-cysteine synthase (O-acetyl-L-serine-dependent): Dd586_0807.
  L-Histidinol => L-Histidine. L-Histidinol + 2 NAD+ + H2O <=> L-Histidine + 2 NADH + 2 H+ (R01158, EC 1.1.1.23). Catalysed by histidinol dehydrogenase: Dd586_2270.
  L-Leucine <=> 4-Methyl-2-oxopentanoate. L-Leucine + 2-Oxoglutarate <=> 4-Methyl-2-oxopentanoate + L-Glutamate (R01090, EC 2.6.1.42). Catalysed by branched-chain amino acid aminotransferase: Dd586_1866, Dd586_3916.

[Modules complete in this genome]
  Valine/isoleucine biosynthesis, pyruvate => valine / 2-oxobutanoate => isoleucine (M00019)
  Serine biosynthesis, glycerate-3P => serine (M00020)
  Cysteine biosynthesis, serine => cysteine (M00021)
  Shikimate pathway, phosphoenolpyruvate + erythrose-4P => chorismate (M00022)
  Tryptophan biosynthesis, chorismate => tryptophan (M00023)
  Phenylalanine biosynthesis, chorismate => phenylpyruvate => phenylalanine (M00024)
  Tyrosine biosynthesis, chorismate => HPP => tyrosine (M00025)
  Histidine biosynthesis, PRPP => histidine (M00026)
  Ornithine biosynthesis, glutamate => ornithine (M00028)
  Cysteine biosynthesis, homocysteine + serine => cysteine (M00338)
  Citrate cycle, first carbon oxidation, oxaloacetate => 2-oxoglutarate (M00010)
  Glycolysis, core module involving three-carbon compounds (M00002)
  PRPP biosynthesis, ribose-5P => PRPP (M00005)
  Pentose phosphate pathway, non-oxidative phase, fructose-6P => ribose-5P (M00007)
  Proline biosynthesis, glutamate => proline (M00015)
  Lysine biosynthesis, succinyl-DAP pathway, aspartate => lysine (M00016)
  Methionine biosynthesis, aspartate => homoserine => methionine (M00017)
  Threonine biosynthesis, aspartate => homoserine => threonine (M00018)
  Isoleucine biosynthesis, threonine => 2-oxobutanoate => isoleucine (M00570)
  Leucine biosynthesis, 2-oxoisovalerate => 2-oxoisocaproate (M00432)
  Arginine biosynthesis, ornithine => arginine (M00844)
